Valine, leucine and isoleucine degradation in Ligilactobacillus agilis
Subsystem of Lactobacillus agilis strain UMNLA1 (Tjmoutinho/Lactobacillus), a genome-scale metabolic model of Ligilactobacillus agilis. It holds 4 reactions and 2 genes.
The model file names no subsystems; reactions are grouped by the subsystem or pathway that their identifiers have in BiGG, VMH, KEGG or MetaCyc, so a group may be only a fragment of its pathway.

- 2-Oxoglutarate + L-Isoleucine <=> L-Glutamate + 3MOP in the cytosol. L-Isoleucine:2-oxoglutarate aminotransferase (EC 2.6.1.42), encoded by 1601_._19_._peg_._1600.
- 2-Oxoglutarate + L-Valine <=> L-Glutamate + 3-Methyl-2-oxobutanoate in the cytosol. L-Valine:2-oxoglutarate aminotransferase (EC 2.6.1.42, 2.6.1.6), encoded by 1601_._19_._peg_._1600.
- 2-Oxoglutarate + L-Leucine <=> L-Glutamate + 4MOP in the cytosol. L-Leucine:2-oxoglutarate aminotransferase (EC 2.6.1.42, 2.6.1.6, 2.6.1.67), encoded by 1601_._19_._peg_._1600.
- Acetyl-CoA + Propionyl-CoA <=> CoA + 2-Methylacetoacetyl-CoA in the cytosol. acetyl-CoA:propanoyl-CoA 2-C-acetyltransferase (EC 2.3.1.16, 2.3.1.9), encoded by 1601_._19_._peg_._460.

Genes: 1601_._19_._peg_._1600, 1601_._19_._peg_._460